Lactobacillus delbrueckii subsp. lactis (Tjmoutinho/Lactobacillus): Vitamin B6 metabolism
Organism: Lactobacillus delbrueckii subsp. lactis
7 reactions and 5 genes.
The model file names no subsystems; reactions are grouped by the subsystem or pathway that their identifiers have in BiGG, VMH, KEGG or MetaCyc, so a group may be only a fragment of its pathway.

- H2O + NAD + D-Erythrose4-phosphate → NADH + 2 H+ + 4-Phosphoerythronate in the cytosol. D-erythrose 4-phosphate:NAD+ oxidoreductase (EC 1.2.1.72), encoded by 29397_._19_._peg_._666.
- ATP + Pyridoxal ⇌ ADP + Pyridoxal phosphate + H+ in the cytosol. ATP:pyridoxal 5'-phosphotransferase (EC 2.7.1.35), encoded by 29397_._19_._peg_._35 or 29397_._19_._peg_._1758.
- H2O + 4-(Phosphonooxy)-threonine → Phosphate + 4-Hydroxy-L-threonine in the cytosol. O-Phospho-4-hydroxy-L-threonine phospho-lyase (adding water) (EC 4.2.3.1), encoded by 29397_._19_._peg_._1759.
- ATP + Pyridoxol ⇌ ADP + H+ + Pyridoxine phosphate in the cytosol. ATP:pyridoxine 5'-phosphotransferase (EC 2.7.1.-, 2.7.1.35), encoded by 29397_._19_._peg_._35 or 29397_._19_._peg_._1758.
- ATP + PM ⇌ ADP + H+ + Pyridoxamine phosphate in the cytosol. ATP:pyridoxal 5'-phosphotransferase (EC 2.7.1.35), encoded by 29397_._19_._peg_._35 or 29397_._19_._peg_._1758.
- 2-Oxoglutarate + 4-(Phosphonooxy)-threonine ⇌ L-Glutamate + 2-Oxo-3-hydroxy-4-phosphobutanoate in the cytosol. O-Phospho-4-hydroxy-L-threonine:2-oxoglutarate aminotransferase (EC 2.6.1.52), encoded by 29397_._19_._peg_._1062.
- L-Glutamine + Glyceraldehyde3-phosphate + D-Ribulose5-phosphate → 3 H2O + Phosphate + Pyridoxal phosphate + L-Glutamate + H+ in the cytosol. Pyridoxal 5-phosphate synthase, no gene assigned.

Genes: 29397_._19_._peg_._666, 29397_._19_._peg_._35, 29397_._19_._peg_._1758, 29397_._19_._peg_._1759, 29397_._19_._peg_._1062